CH8-bin.7 (IdunBurgos/Enrichment_cultures_GEM_analysis): Tyrosine, Tryptophan, and Phenylalanine Metabolism
Organism: an organism or community that the file does not name
14 reactions and 2 genes.
The model file names no subsystems; reactions are grouped by the subsystem or pathway that their identifiers have in BiGG, VMH, KEGG or MetaCyc, so a group may be only a fragment of its pathway.

1. Chorismate synthase, EC 4.2.3.5
   5-O-(1-Carboxyvinyl)-3-phosphoshikimate => Chorismate + Phosphate  (cytosol)

2. Chorismate mutase, EC 5.4.99.5
   Chorismate => Prephenate  (cytosol)

3. Prephenate dehydrogenase  NADP, EC 1.3.1.13
   NADP+ + Prephenate => 3-(4-Hydroxyphenyl)pyruvate + CO2 + NADPH  (cytosol)

4. Tyrosine transaminase, EC 2.6.1.1, 2.6.1.5, 2.6.1.57, 2.6.1.9
   2-Oxoglutarate + L-Tyrosine <=> 3-(4-Hydroxyphenyl)pyruvate + L-Glutamate  (cytosol)

5. Prephenate dehydratase, EC 4.2.1.51, 4.2.1.91
   H+ + Prephenate => CO2 + H2O + Phenylpyruvate  (cytosol)

6. 3-deoxy-D-arabino-heptulosonate 7-phosphate synthetase, EC 2.5.1.54
   D-Erythrose 4-phosphate + H2O + Phosphoenolpyruvate => 2-Dehydro-3-deoxy-D-arabino-heptonate 7-phosphate + Phosphate  (cytosol)

7. 3-dehydroquinate synthase, EC 4.2.3.4
   2-Dehydro-3-deoxy-D-arabino-heptonate 7-phosphate => 3-Dehydroquinate + Phosphate  (cytosol)

8. 3-dehydroquinate dehydratase, irreversible, EC 4.2.1.10
   3-Dehydroquinate => 3-Dehydroshikimate + H2O  (cytosol)
   Genes: gene1320

9. Anthranilate phosphoribosyltransferase, EC 2.4.2.18
   Anthranilate + 5-Phospho-alpha-D-ribose 1-diphosphate => Diphosphate + N-(5-Phospho-D-ribosyl)anthranilate  (cytosol)

10. Phosphoribosylanthranilate isomerase (irreversible), EC 5.3.1.24
   N-(5-Phospho-D-ribosyl)anthranilate => 1-(2-Carboxyphenylamino)-1-deoxy-D-ribulose 5-phosphate  (cytosol)

11. Indole-3-glycerol-phosphate synthase, EC 4.1.1.48
   1-(2-Carboxyphenylamino)-1-deoxy-D-ribulose 5-phosphate + H+ => C'-(3-Indolyl)-glycerol 3-phosphate + CO2 + H2O  (cytosol)

12. Tryptophan synthase (indoleglycerol phosphate), EC 4.2.1.20
   C'-(3-Indolyl)-glycerol 3-phosphate + L-Serine => Glyceraldehyde 3-phosphate + H2O + L-Tryptophan  (cytosol)

13. Tryptophanase (L-tryptophan), EC 4.1.99.1
   H2O + L-Tryptophan <=> Indole + Ammonium + Pyruvate  (cytosol)
   Genes: gene404

14. Tryptophan synthase (indole), EC 4.2.1.122, 4.2.1.20
   Indole + L-Serine => H2O + L-Tryptophan  (cytosol)